One subsystem of AGORA2 Enterococcus faecalis B56765, a genome-scale metabolic model of Enterococcus faecalis B56765, version 2.01: 7 reactions and 11 genes.

1. L-arabinitol:NADP oxidoreductase, EC 1.1.1.21
   L-arabinitol + Nicotinamide adenine dinucleotide phosphate <=> L-arabinose + proton + Nicotinamide adenine dinucleotide phosphate - reduced  (cytosol)
   Genes: Q97_RS12410 or Q97_RS14625

2. D-mannonate hydrolyase, EC 4.2.1.8
   D-Mannonate => 2-Dehydro-3-deoxy-D-gluconate + Water  (cytosol)
   Genes: Q97_RS17680

3. 2-dehydro-3-deoxygluconokinase, EC 2.7.1.178, 2.7.1.45
   2-Dehydro-3-deoxy-D-gluconate + ATP => 2-Dehydro-3-deoxy-D-gluconate 6-phosphate + ADP + proton  (cytosol)
   Genes: Q97_RS07375 or Q97_RS13515

4. L-ribulose-5-phosphate 3-epimerase, EC 5.1.3.22, 5.-.-.-
   L-Ribulose 5-phosphate <=> L-Xylulose 5-phosphate  (cytosol)
   Genes: 1151188.3.1240_38.peg or 1151188.3.1241_38.peg or 1151188.3.2653_38.peg

5. L-ribulose-phosphate 4-epimerase, EC 5.1.3.4
   L-Ribulose 5-phosphate <=> D-xylulose 5-phosphate(2-)  (cytosol)
   Genes: Q97_RS12440

6. Rhamnulokinase, EC 2.7.1.5
   ATP + L-xylulose <=> ADP + proton + L-Xylulose 1-phosphate  (cytosol)
   Genes: Q97_RS13555

7. xylose isomerase, EC 5.3.1.5
   aldehydo-D-xylose <=> D-xylulose  (cytosol)
   Genes: Q97_RS14265

Genes: Q97_RS12410, Q97_RS14625, Q97_RS07375, Q97_RS13515, Q97_RS17680, 1151188.3.1240_38.peg, 1151188.3.1241_38.peg, 1151188.3.2653_38.peg, Q97_RS12440, Q97_RS13555, Q97_RS14265

Subsystem: Pentose and glucuronate interconversions